aromatic biogenic amine degradation (bacteria) in an organism or community that the file does not name
Subsystem of Cecum.out.p_ctg.gfa.seq.fa.len.circular.fa.009 (ParkinsonLab/ChickenGIT_modeling), a genome-scale metabolic model of an organism or community that the file does not name. It holds 42 reactions and 4 genes.

- H2O + NADP + 2,5-Dioxopentanoate <=> 2 H+ + NADPH + 2-Oxoglutarate in the cytosol. 2,5-dioxopentanoate:NADP+ 5-oxidoreductase (EC 1.2.1.3, 1.1.1.70), encoded by Cecum_out_p_ctg_gfa_seq_fa_len_circular__186101_184662. KEGG R00264; MetaNetX MNXR106443.
- H2O + NAD + Acetaldehyde => 2 H+ + NADH + Acetate in the cytosol. Acetaldehyde:NAD+ oxidoreductase (EC 1.2.1.5), encoded by Cecum_out_p_ctg_gfa_seq_fa_len_circular__186107_184677. KEGG R00710; MetaNetX MNXR95749.
- 2 H+ + NADH + beta-Alanine <=> H2O + NAD + 3-Aminopropanal in the cytosol. 3-aminopropanal:NAD+ oxidoreductase (EC 1.2.1.5), encoded by Cecum_out_p_ctg_gfa_seq_fa_len_circular__186107_184677. KEGG R00904; MetaNetX MNXR95748.
- H2O + NAD + D-Glyceraldehyde => 2 H+ + NADH + Glycerate in the cytosol. D-Glyceraldehyde:NAD+ oxidoreductase (EC 1.2.1.3, 1.1.1.70), encoded by Cecum_out_p_ctg_gfa_seq_fa_len_circular__186101_184662. KEGG R01752; MetaNetX MNXR100310.
- H2O + NADP + 4-Aminobutanal => 2 H+ + NADPH + GABA in the cytosol. 4-Aminobutyraldehyde:NAD+ oxidoreductase (EC 1.2.1.3, 1.1.1.70), encoded by Cecum_out_p_ctg_gfa_seq_fa_len_circular__186101_184662. KEGG R01986; MetaNetX MNXR94991.
- H2O + O2 + Tryptamine => NH3 + H2O2 + Indoleacetaldehyde in the cytosol. Tryptamine:oxygen oxidoreductase(deaminating)(flavin-containing) (EC 1.4.3.4, 1.4.3.9), encoded by Cecum_out_p_ctg_gfa_seq_fa_len_circular__1392410_1393489 or Cecum_out_p_ctg_gfa_seq_fa_len_circular__28090_27005. KEGG R02173; MetaNetX MNXR104952.
- H2O + NAD + Indoleacetaldehyde <=> 2 H+ + NADH + Indoleacetate in the cytosol. Indole-3-acetaldehyde:NAD+ oxidoreductase (EC 1.2.1.3, 1.1.1.70), encoded by Cecum_out_p_ctg_gfa_seq_fa_len_circular__186101_184662. KEGG R02678; MetaNetX MNXR95744.
- H2O + O2 + Tyramine => NH3 + H2O2 + 4-Hydroxyphenylacetaldehyde in the cytosol. Tyramine:oxygen oxidoreductase(deaminating)(flavin-containing) (EC 1.4.3.4, 1.4.3.9), encoded by Cecum_out_p_ctg_gfa_seq_fa_len_circular__1392410_1393489 or Cecum_out_p_ctg_gfa_seq_fa_len_circular__28090_27005. KEGG R02382; MetaNetX MNXR104996.
- H2O + NAD + 4-Hydroxyphenylacetaldehyde <=> 2 H+ + NADH + 4-Hydroxyphenylacetate in the cytosol. 4-Hydroxyphenylacetaldehyde:NAD+ oxidoreductase (EC 1.2.1.5), encoded by Cecum_out_p_ctg_gfa_seq_fa_len_circular__186107_184677. MetaNetX MNXR95004.
- H2O + O2 + Aminoacetone => 2-Oxopropanal + NH3 + H2O2 in the cytosol. Aminoacetone:oxygen oxidoreductase(deaminating)(flavin-containing) (EC 1.4.3.4, 1.4.3.9), encoded by Cecum_out_p_ctg_gfa_seq_fa_len_circular__1392410_1393489 or Cecum_out_p_ctg_gfa_seq_fa_len_circular__28090_27005. KEGG R02529; MetaNetX MNXR95149.
- H2O + O2 + Arterenol => NH3 + H2O2 + 3,4-Dihydroxymandelaldehyde in the cytosol. 4-[(1R)-2-Amino-1-hydroxyethyl]-1,2-benzenediol:oxygen oxidoreductase(deaminating)(flavin-containing) (EC 1.4.3.4, 1.4.3.9), encoded by Cecum_out_p_ctg_gfa_seq_fa_len_circular__1392410_1393489 or Cecum_out_p_ctg_gfa_seq_fa_len_circular__28090_27005. KEGG R02532; MetaNetX MNXR94988.
- H2O + NAD + 3,4-Dihydroxymandelaldehyde <=> 2 H+ + NADH + Dihydroxymandelic acid in the cytosol. 3,4-Dihydroxymandelaldehyde:NAD+ oxidoreductase (EC 1.2.1.5), encoded by Cecum_out_p_ctg_gfa_seq_fa_len_circular__186107_184677. KEGG R04882; MetaNetX MNXR109188.
- H2O + NAD + 4-Aminobutanal => 2 H+ + NADH + GABA in the cytosol. 4-aminobutanal:NAD+ 1-oxidoreductase (EC 1.2.1.3, 1.1.1.70), encoded by Cecum_out_p_ctg_gfa_seq_fa_len_circular__186101_184662. KEGG R02549; MetaNetX MNXR95191.
- H2O + O2 + Phenethylamine => NH3 + H2O2 + alpha-Tolualdehyde in the cytosol. Phenethylamine:oxygen oxidoreductase (deaminating) (EC 1.4.3.4, 1.4.3.9), encoded by Cecum_out_p_ctg_gfa_seq_fa_len_circular__1392410_1393489 or Cecum_out_p_ctg_gfa_seq_fa_len_circular__28090_27005. KEGG R02613; MetaNetX MNXR102461.
- H2O + O2 + Serotonin => NH3 + H2O2 + 5-Hydroxyindoleacetaldehyde in the cytosol. 5-Hydroxytryptamine:oxygen oxidoreductase(deaminating)(flavin-containing) (EC 1.4.3.4, 1.4.3.9), encoded by Cecum_out_p_ctg_gfa_seq_fa_len_circular__1392410_1393489 or Cecum_out_p_ctg_gfa_seq_fa_len_circular__28090_27005. KEGG R02908; MetaNetX MNXR95082.
- H2O + NAD + 5-Hydroxyindoleacetaldehyde <=> 2 H+ + NADH + 5-Hydroxyindoleacetate in the cytosol. 5-Hydroxyindoleacetaldehyde:NAD+ oxidoreductase (EC 1.2.1.3, 1.1.1.70), encoded by Cecum_out_p_ctg_gfa_seq_fa_len_circular__186101_184662. KEGG R04903; MetaNetX MNXR109205.
- H2O + O2 + L-Adrenaline => H2O2 + 3,4-Dihydroxymandelaldehyde + Methanamine in the cytosol. 4-[(1R)-1-Hydroxy-2-(methylamino)ethyl]-1,2-benzenediol:oxygen oxidoreductase(deaminating)(flavin-containing) (EC 1.4.3.4, 1.4.3.9), encoded by Cecum_out_p_ctg_gfa_seq_fa_len_circular__1392410_1393489 or Cecum_out_p_ctg_gfa_seq_fa_len_circular__28090_27005. KEGG R02919; MetaNetX MNXR107825.
- H2O + NAD + 2-Propyn-1-al <=> 2 H+ + NADH + Propynoate in the cytosol. 2-Propyn-1-al:NAD+ oxidoreductase (EC 1.2.1.3, 1.1.1.70), encoded by Cecum_out_p_ctg_gfa_seq_fa_len_circular__186101_184662. KEGG R02940; MetaNetX MNXR107839.
- 2 H2O + NAD + Glucurone => 3 H+ + NADH + D-Glucarate in the cytosol. D-Glucuronolactone:NAD+ oxidoreductase (EC 1.2.1.3, 1.1.1.70), encoded by Cecum_out_p_ctg_gfa_seq_fa_len_circular__186101_184662. KEGG R02957; MetaNetX MNXR95753.
- H2O + NAD + 4-Trimethylammoniobutanal <=> 2 H+ + NADH + gamma-butyrobetaine in the cytosol. 4-Trimethylammoniobutanal:NAD+ 1-oxidoreductase (EC 1.2.1.3, 1.1.1.70), encoded by Cecum_out_p_ctg_gfa_seq_fa_len_circular__186101_184662. KEGG R03283; MetaNetX MNXR108074.
- H2O + NAD + 3-Oxo-2-methylpropanoate <=> 2 H+ + NADH + Methylmalonate in the cytosol. (S)-Methylmalonate semialdehyde:NAD+ oxidoreductase (EC 1.2.1.3, 1.1.1.70), encoded by Cecum_out_p_ctg_gfa_seq_fa_len_circular__186101_184662.
- H2O + O2 + N-Acetylputrescine => NH3 + H2O2 + N4-Acetylaminobutanal in the cytosol. N-Acetylputrescine:oxygen oxidoreductase(deaminating)(flavin-containing) (EC 1.4.3.4, 1.4.3.9), encoded by Cecum_out_p_ctg_gfa_seq_fa_len_circular__1392410_1393489 or Cecum_out_p_ctg_gfa_seq_fa_len_circular__28090_27005. KEGG R04025; MetaNetX MNXR95900.
- H2O + NAD + N4-Acetylaminobutanal <=> 2 H+ + NADH + 4-Acetamidobutanoate in the cytosol. N4-Acetylaminobutanal:NAD+ oxidoreductase (EC 1.2.1.3, 1.1.1.70), encoded by Cecum_out_p_ctg_gfa_seq_fa_len_circular__186101_184662. KEGG R05050; MetaNetX MNXR101805.
- H2O + NAD + Imidazole acetaldehyde <=> 2 H+ + NADH + 4-Imidazoleacetate in the cytosol. Imidazole acetaldehyde:NAD+ oxidoreductase (EC 1.2.1.3, 1.1.1.70), encoded by Cecum_out_p_ctg_gfa_seq_fa_len_circular__186101_184662. KEGG R04065; MetaNetX MNXR95745.
- H2O + O2 + Dopamine => NH3 + H2O2 + Protocatechuatealdehyde in the cytosol. 4-(2-Aminoethyl)-1,2-benzenediol:oxygen oxidoreductase(deaminating)(flavin-containing) (EC 1.4.3.4, 1.4.3.9), encoded by Cecum_out_p_ctg_gfa_seq_fa_len_circular__1392410_1393489 or Cecum_out_p_ctg_gfa_seq_fa_len_circular__28090_27005. KEGG R04300; MetaNetX MNXR94989.
- H2O + NAD + Protocatechuatealdehyde <=> 2 H+ + NADH + Homoprotocatechuate in the cytosol. 3,4-Dihydroxyphenylacetaldehyde:NAD+ oxidoreductase (EC 1.2.1.5), encoded by Cecum_out_p_ctg_gfa_seq_fa_len_circular__186107_184677. KEGG R03300; MetaNetX MNXR94831.
- H2O + NAD + 3alpha,7alpha-Dihydroxy-5beta-cholestan-26-al <=> 2 H+ + NADH + 3alpha,7alpha-Dihydroxy-5beta-cholestanate in the cytosol. 3alpha,7alpha-Dihydroxy-5beta-cholestan-26-al:NAD+ oxidoreductase (EC 1.2.1.3, 1.1.1.70), encoded by Cecum_out_p_ctg_gfa_seq_fa_len_circular__186101_184662. KEGG R04506; MetaNetX MNXR108934.
- H2O + O2 + 3-Methylhistamine => NH3 + H2O2 + Methylimidazoleacetaldehyde in the cytosol. N-Methylhistamine:oxygen oxidoreductase (deaminating) (copper-containing) (EC 1.4.3.4, 1.4.3.9), encoded by Cecum_out_p_ctg_gfa_seq_fa_len_circular__1392410_1393489 or Cecum_out_p_ctg_gfa_seq_fa_len_circular__28090_27005. KEGG R04674; MetaNetX MNXR109037.
- H2O + O2 + 3-Methoxytyramine => NH3 + H2O2 + 3-Methoxy-4-hydroxyphenylacetaldehyde in the cytosol. 3-Methoxytyramine:oxygen oxidoreductase (deaminating) (copper-containing) (EC 1.4.3.4, 1.4.3.9), encoded by Cecum_out_p_ctg_gfa_seq_fa_len_circular__1392410_1393489 or Cecum_out_p_ctg_gfa_seq_fa_len_circular__28090_27005. KEGG R04890; MetaNetX MNXR94931.
- H2O + O2 + L-Normetanephrine => NH3 + H2O2 + 3-Methoxy-4-hydroxyphenylglycolaldehyde in the cytosol. L-Normetanephrine:oxygen oxidoreductase (deaminating) (copper-containing) (EC 1.4.3.4, 1.4.3.9), encoded by Cecum_out_p_ctg_gfa_seq_fa_len_circular__1392410_1393489 or Cecum_out_p_ctg_gfa_seq_fa_len_circular__28090_27005. KEGG R04893; MetaNetX MNXR109198.
- H2O + NAD + 3-Methoxy-4-hydroxyphenylglycolaldehyde <=> 2 H+ + NADH + Vanillylmandelic acid in the cytosol. 3-Methoxy-4-hydroxyphenylglycolaldehyde:NAD+ oxidoreductase (EC 1.2.1.5), encoded by Cecum_out_p_ctg_gfa_seq_fa_len_circular__186107_184677. KEGG R04891; MetaNetX MNXR109196.
- H2O + O2 + L-Metanephrine => H2O2 + Methanamine + 3-Methoxy-4-hydroxyphenylglycolaldehyde in the cytosol. L-Metanephrine:oxygen oxidoreductase (deaminating) (flavin-containing) (EC 1.4.3.4, 1.4.3.9), encoded by Cecum_out_p_ctg_gfa_seq_fa_len_circular__1392410_1393489 or Cecum_out_p_ctg_gfa_seq_fa_len_circular__28090_27005. KEGG R04894; MetaNetX MNXR109199.
- O2 + 3-Hydroxykynurenamine => NH3 + H2O2 + Quinoline-4,8-diol in the cytosol. 3-Hydroxykynurenamine:oxygen oxidoreductase(deaminating)(flavin-containing) (EC 1.4.3.4, 1.4.3.9), encoded by Cecum_out_p_ctg_gfa_seq_fa_len_circular__1392410_1393489 or Cecum_out_p_ctg_gfa_seq_fa_len_circular__28090_27005. KEGG R04907; MetaNetX MNXR94907.
- O2 + 5-Hydroxykynurenamine => NH3 + H2O2 + Quinoline-4,6-diol in the cytosol. 5-Hydroxykynurenamine:oxygen oxidoreductase(deaminating)(flavin-containing) (EC 1.4.3.4, 1.4.3.9), encoded by Cecum_out_p_ctg_gfa_seq_fa_len_circular__1392410_1393489 or Cecum_out_p_ctg_gfa_seq_fa_len_circular__28090_27005.
- H2O + NAD + 2-Chloroethanal <=> 2 H+ + NADH + Chloroacetic acid in the cytosol. Chloroacetaldehyde:NAD+ oxidoreductase (EC 1.2.1.3, 1.1.1.70), encoded by Cecum_out_p_ctg_gfa_seq_fa_len_circular__186101_184662. KEGG R05286; MetaNetX MNXR109457.
- H2O + NAD + Perillaldehyde <=> 2 H+ + NADH + Perillic acid in the cytosol. Aldehyde:NAD+ oxidoreductase (EC 1.2.1.3, 1.1.1.70), encoded by Cecum_out_p_ctg_gfa_seq_fa_len_circular__186101_184662. KEGG R06366; MetaNetX MNXR110183.
- H2O + NAD + octanal <=> 2 H+ + NADH + octanoate in the cytosol. 1-octanal dehydrogenase (NAD+) (EC 1.2.1.3, 1.1.1.70), encoded by Cecum_out_p_ctg_gfa_seq_fa_len_circular__186101_184662. MetaNetX MNXR95760.
- H2O + NAD + 1-Octanal <=> 2 H+ + NADH + octanoate in the cytosol. fatty aldehyde dehydrogenase (EC 1.2.1.3, 1.1.1.70), encoded by Cecum_out_p_ctg_gfa_seq_fa_len_circular__186101_184662.
- H2O + O2 + Didemethylcitalopram => NH3 + H2O2 + Citalopram aldehyde in the cytosol. didemethylcitalopram:oxygen oxidoreductase(deaminating)(flavin-containing) (EC 1.4.3.4, 1.4.3.9), encoded by Cecum_out_p_ctg_gfa_seq_fa_len_circular__1392410_1393489 or Cecum_out_p_ctg_gfa_seq_fa_len_circular__28090_27005. KEGG R08348; MetaNetX MNXR97217.
- H2O + O2 + Citalopram => H2O2 + Citalopram aldehyde + (CH3)2NH in the cytosol. Citalopram:oxygen oxidoreductase(deaminating)(flavin-containing) (EC 1.4.3.4, 1.4.3.9), encoded by Cecum_out_p_ctg_gfa_seq_fa_len_circular__1392410_1393489 or Cecum_out_p_ctg_gfa_seq_fa_len_circular__28090_27005. KEGG R08346; MetaNetX MNXR111897.
- H2O + O2 + Demethylcitalopram => H2O2 + Methanamine + Citalopram aldehyde in the cytosol. Demethylcitalopram:oxygen oxidoreductase(deaminating)(flavin-containing) (EC 1.4.3.4, 1.4.3.9), encoded by Cecum_out_p_ctg_gfa_seq_fa_len_circular__1392410_1393489 or Cecum_out_p_ctg_gfa_seq_fa_len_circular__28090_27005. KEGG R08347; MetaNetX MNXR111898.
- H2O + NAD + 3-Butyn-1-al <=> 2 H+ + NADH + 3-Butynoate in the cytosol. 3-Butyn-1-al:NAD+ oxidoreductase (EC 1.2.1.3, 1.1.1.70), encoded by Cecum_out_p_ctg_gfa_seq_fa_len_circular__186101_184662.

Genes: Cecum_out_p_ctg_gfa_seq_fa_len_circular__186101_184662, Cecum_out_p_ctg_gfa_seq_fa_len_circular__186107_184677, Cecum_out_p_ctg_gfa_seq_fa_len_circular__1392410_1393489, Cecum_out_p_ctg_gfa_seq_fa_len_circular__28090_27005